One subsystem of Gut microbiome atlas model msp_0825, a genome-scale metabolic model of Firmicutes bacterium CAG:791 (metagenomic species pangenome msp_0825): 7 reactions.
The model file names no subsystems; reactions are grouped by the subsystem or pathway that their identifiers have in BiGG, VMH, KEGG or MetaCyc, so a group may be only a fragment of its pathway.

1. Formate:NADP+ oxidoreductase, EC 1.2.1.43
   NADP + Formate -> NADPH + CO2  (cytosol)

2. rxn03644, EC 5.-.-.-
   D-arabino-6-Phospho-hex-3-ulose <-> D-fructose-6-phosphate  (cytosol)

3. ATP:D-fructose-6-phosphate 1-phosphotransferase, EC 2.7.1.11
   ATP + D-fructose-6-phosphate -> ADP + D-fructose-1,6-bisphosphate  (cytosol)

4. D-Fructose-1,6-bisphosphate 1-phosphohydrolase, EC 3.1.3.11
   H2O + D-fructose-1,6-bisphosphate -> Phosphate + H+ + D-fructose-6-phosphate  (cytosol)

5. D-Fructose-1,6-bisphosphate D-glyceraldehyde-3-phosphate-lyase, EC 4.1.2.13
   D-fructose-1,6-bisphosphate <-> Glycerone-phosphate + Glyceraldehyde3-phosphate  (cytosol)

6. rxn11858, EC 4.1.3.-
   H2O + Acetyl-CoA + 2-Oxoadipate -> CoA + H+ + (R)-(homo)2citrate  (cytosol)

7. rxn11859, EC 4.1.3.-
   H2O + Acetyl-CoA + 2-Oxopimelate -> CoA + H+ + (R)-(homo)3citrate  (cytosol)

Subsystem: Methane metabolism